One subsystem of 1163740.3 (emmamglass/PATHGENN), a genome-scale metabolic model of Helicobacter pylori Shi112: 54 reactions and 39 genes.
The model file names no subsystems; reactions are grouped by the subsystem or pathway that their identifiers have in BiGG, VMH, KEGG or MetaCyc, so a group may be only a fragment of its pathway.
The model names genes by KEGG entries, such as brk:CWS35_01960. These are probably homologs, not this organism's own genes.

reaction | equation | compartment | EC | gene rule | PMID
Sulfate Adenylyltransferase | APS + PPi -> Sulfate + ATP | cytosol | 2.7.7.4 | brk:CWS35_01960 or bra:BRADO1063 or fla:SY85_11130 or ahu:A6A40_03165 or pmob:HG718_01310 or ccoi:YSU_00810 | -
Adenylylsulfate Kinase | ATP + APS <-> 3-phosphoadenylylsulfate + ADP + H+ | cytosol | 2.7.1.25 | brk:CWS35_01960 or bra:BRADO1063 or ahu:A6A40_03165 or pmob:HG718_01310 | -
ATP:IDP phosphotransferase | IDP + ATP <-> ITP + ADP | cytosol | 2.7.4.6 | hhp:HPSH112_01040 | -
ATP:ADP phosphatransferase | -> | several | - | hhp:HPSH112_01040 | - Closed in the default model.
Gdp Phosphotransferase | GDP + ATP <-> ADP + GTP | cytosol | 2.7.4.6 | hhp:HPSH112_01040 | -
Atp:Didp Phosphotransferase | dIDP + ATP <-> dITP + ADP | cytosol | 2.7.4.6 | hhp:HPSH112_01040 | -
Adp-Ribose Pyrophosphatase | ADPribose + H2O -> AMP + 2 H+ + ribose-5-phosphate | cytosol | 3.6.1.-, 3.6.1.13, 3.6.1.21 | ndo:DDD_3093 | -
2'-Deoxyguanosine 5'-diphosphate:oxidized-thioredoxin | GDP + trdrd <-> H2O + dGDP + trdox | cytosol | 1.17.4.1 | hhp:HPSH112_03615 or hhp:HPSH112_05390 | -
Dgdp Phosphotransferase | dGDP + ATP <-> dGTP + ADP | cytosol | 2.7.4.6 | hhp:HPSH112_01040 | -
Dgmp Phosphotransferase | ATP + H+ + dGMP <-> ADP + dGDP | cytosol | 2.7.4.12, 2.7.4.8 | hhp:HPSH112_01895 | -
2'-Deoxyadenosine 5'-diphosphate:oxidized-thioredoxin | ADP + trdrd <-> H2O + dADP + trdox | cytosol | 1.17.4.1 | hhp:HPSH112_03615 or hhp:HPSH112_05390 | -
Dadp Phosphotransferase | dADP + ATP <-> dATP + ADP | cytosol | 2.7.4.6 | hhp:HPSH112_01040 | -
Atp:Damp Phosphotransferase | ATP + H+ + dAMP <-> ADP + dADP | cytosol | 2.7.4.11, 2.7.4.3 | hhp:HPSH112_03935 | -
Adenylate Cyclase, Nucleus | ATP -> cAMP + PPi + H+ | cytosol | 4.6.1.1 | oni:Osc7112_4342 or lep:Lepto7376_4199 | -
Adenosine 3',5'-Phosphate 5'-Nucleotidohydrolase, Nucleus | H2O + cAMP -> AMP + H+ | cytosol | 3.1.4.17, 3.1.4.53 | nga:Ngar_c25140 | -
Guanylate Cyclase, Nucleus | GTP -> cGMP + PPi + H+ | cytosol | 4.6.1.1, 4.6.1.2 | oni:Osc7112_4342 or lep:Lepto7376_4199 | -
Diphosphate 5-Phospho-Alpha-D-Ribosyltransferase | PRPP + Guanine -> GMP + PPi + H+ | cytosol | 2.4.2.22, 2.4.2.7, 2.4.2.8 | hhp:HPSH112_04170 or hhp:HPSH112_03330 or syf:Synpcc7942_2454 | -
5'-AMP nucleotidase | H2O + GMP <-> Guanosine + Phosphate | cytosol | 3.1.3.5 | tnr:Thena_1171 or hhp:HPSH112_04830 | -
Inosine-5'-Phosphate:Nadp+ Oxidoreductase (Aminating) | NADPH + 2 H+ + GMP -> NADP + NH3 + IMP | cytosol | 1.6.6.8, 1.7.1.7 | hhp:HPSH112_02725 | -
5'-AMP nucleotidase | IMP + H2O <-> Inosine + Phosphate | cytosol | 3.1.3.5, 3.1.3.99 | tnr:Thena_1171 or hhp:HPSH112_04830 | -
IMP dehydrogenase | H2O + NAD + IMP <-> NADH + H+ + XMP | cytosol | 1.1.1.205 | hhp:HPSH112_02840 | -
Xanthosine 5'-Phosphate Phosphohydrolase | H2O + XMP -> Xanthosine + Phosphate | cytosol | 3.1.3.5 | tnr:Thena_1171 or hhp:HPSH112_04830 | -
Gmp Synthetase | ATP + NH3 + XMP -> PPi + AMP + 3 H+ + GMP | cytosol | 6.3.4.1, 6.3.5.2 | hhp:HPSH112_05170 | -
Guanylate Kinase | ATP + H+ + GMP <-> ADP + GDP | cytosol | 2.7.4.8 | hhp:HPSH112_01895 | -
GMP synthase | H2O + ATP + L-Glutamine + XMP -> PPi + AMP + L-Glutamate + 3 H+ + GMP | cytosol | 6.3.5.2 | hhp:HPSH112_05170 | -
ADENYLOSUCCINATE-SYNTHASE-RXN | GTP + L-Aspartate + IMP -> Phosphate + GDP + 2 H+ + Adenylosuccinate | cytosol | 6.3.4.4 | hhp:HPSH112_01575 | -
6-N-(1,2-dicarboxyethyl)AMP AMP-lyase | Adenylosuccinate <-> AMP + Fumarate | cytosol | 4.3.2.2 | hhp:HPSH112_05505 | -
6-N-(1,2-Dicarboxyethyl)Amp Amp-Lyase | SAICAR <-> Fumarate + AICAR | cytosol | 4.3.2.2 | hhp:HPSH112_05505 | -
1-(5'-Phosphoribosyl)-5-Amino-4-Imidazolecarboxamide:Pyrophosphate Phosphoribosyltransferase | 5-Amino-4-imidazolecarboxyamide + PRPP -> AICAR + PPi + H+ | cytosol | 2.4.2.7 | hhp:HPSH112_04170 or syf:Synpcc7942_2454 | -
Xmp:Pyrophosphate Phosphoribosyltransferase | XAN + PRPP -> XMP + PPi + H+ | cytosol | 2.4.2.22, 2.4.2.8 | hhp:HPSH112_03330 | -
5'-Nucleotidase | H2O + AMP -> Adenosine + Phosphate | cytosol | 3.1.3.5 | tnr:Thena_1171 or hhp:HPSH112_04830 | -
Purine Nucleoside Phosphorylase | Phosphate + Adenosine <-> Adenine + Ribose 1-phosphate | cytosol | 2.4.2.1 | grl:LPB144_01320 or hhp:HPSH112_05865 | -
ADENPRIBOSYLTRAN-RXN | Adenine + PRPP -> PPi + AMP + H+ | cytosol | 2.4.2.7, 2.4.2.8 | hhp:HPSH112_04170 or syf:Synpcc7942_2454 | -
Deoxyadenosine:orthophosphate ribosyltransferase | Adenine + deoxyribose-1-phosphate -> Phosphate + Deoxyadenosine | cytosol | 2.4.2.1 | grl:LPB144_01320 or hhp:HPSH112_05865 | -
Inosine:Phosphate Alpha-D-Ribosyltransferase | HYXN + Ribose 1-phosphate -> Phosphate + Inosine | cytosol | 2.4.2.1, 2.4.2.15 | grl:LPB144_01320 or hhp:HPSH112_05865 | -
Xanthosine:Orthophosphate Ribosyltransferase | XAN + Ribose 1-phosphate -> Phosphate + Xanthosine | cytosol | 2.4.2.-, 2.4.2.1 | grl:LPB144_01320 or hhp:HPSH112_05865 | -
Purine Nucleoside Phosphorylase | Guanine + Ribose 1-phosphate -> Phosphate + Guanosine | cytosol | 2.4.2.1, 2.4.2.15 | grl:LPB144_01320 or hhp:HPSH112_05865 | -
2'-Deoxyguanosine 5'-monophosphate phosphohydrolase | dGMP + H2O -> Deoxyguanosine + Phosphate | cytosol | 3.1.3.5 | tnr:Thena_1171 or hsd:SD1D_2073 or hhp:HPSH112_04830 | -
2'-Deoxyadenosine 5'-monophosphate phosphohydrolase | dAMP + H2O -> Deoxyadenosine + Phosphate | cytosol | 3.1.3.5 | tnr:Thena_1171 or hsd:SD1D_2073 or hhp:HPSH112_04830 | -
Adenylokinase | ATP + AMP + H+ <-> 2 ADP | cytosol | 2.7.4.3 | hhp:HPSH112_03935 | -
3.6.4.9-RXN | H2O + ATP -> ADP + Phosphate + H+ | cytosol | 3.6.1.15, 3.6.1.3, 3.6.1.5 | hhp:HPSH112_07610 or rim:ROI_41340 or hhp:HPSH112_02145 or mmet:MCMEM_1767 | -
APS:ATP adenylyltransferase | ATP + APS -> AppppA + Sulfate + H+ | cytosol | 2.7.7.53 | hhp:HPSH112_03300 or trl:A3L10_05800 | -
ADP:ATP adenylyltransferase | ATP + ADP -> Phosphate + H+ + AppppA | cytosol | 2.7.7.53 | hhp:HPSH112_03300 or trl:A3L10_05800 | -
Deoxyguanosine:orthophosphate ribosyltransferase | Guanine + deoxyribose-1-phosphate -> Phosphate + Deoxyguanosine | cytosol | 2.4.2.1, 2.4.2.4 | grl:LPB144_01320 or hhp:HPSH112_05865 | -
Deoxyinosine:orthophosphate ribosyltransferase | HYXN + deoxyribose-1-phosphate -> Deoxyinosine + Phosphate | cytosol | 2.4.2.1, 2.4.2.4 | grl:LPB144_01320 or hhp:HPSH112_05865 | -
2',3'-Cyclic GMP 3'-nucleotidohydrolase | 2',3'-Cyclic GMP + H2O <-> Gp + H+ | cytosol | 3.1.4.16 | hhp:HPSH112_00500 | -
3'-nucleotidase (GMP) | H2O + Gp -> Phosphate + Guanosine | cytosol | 3.1.3.6 | hhp:HPSH112_00500 | -
2',3'-Cyclic AMP 3'-nucleotidohydrolase | 2',3'-Cyclic AMP + H2O <-> 3'-AMP + H+ | cytosol | 3.1.4.16 | hhp:HPSH112_00500 | -
3'-Adenosine monophosphate phosphohydrolase | H2O + 3'-AMP -> Phosphate + Adenosine | cytosol | 3.1.3.6 | hhp:HPSH112_00500 | -
Phosphoribosylglycinamide Synthetase | 5-Phosphoribosylamine + ATP + Glycine -> GAR + ADP + Phosphate + H+ | cytosol | 6.3.4.13 | hhp:HPSH112_06070 | -
Gtp Diphosphokinase | ATP + GTP <-> AMP + 2 H+ + Guanosine 5'-triphosphate,3'-diphosphate | cytosol | 2.7.6.5 | hhp:HPSH112_03120 | -
Guanosine-5'-Triphosphate,3'-Diphosphate Pyrophosphatase | Guanosine 5'-triphosphate,3'-diphosphate + H2O -> Guanosine 3',5'-bis(diphosphate) + Phosphate + H+ | cytosol | 3.6.1.11, 3.6.1.40 | hhp:HPSH112_01690 | -
Guanosine-3',5'-bis(diphosphate) 3'-pyrophosphohydrolase | H2O + Guanosine 3',5'-bis(diphosphate) -> PPi + GDP | cytosol | 3.1.7.2 | hhp:HPSH112_03120 | -
Allantoinase | (S)-(+)-allantoin + H2O -> Allantoate + H+ | cytosol | 3.5.2.5 | llo:LLO_1318 | -

Subsystem: Purine metabolism